Phenylalanine, tyrosine and tryptophan biosynthesis in Geobacillus sp. GHH01
Subsystem of Path2Models BMID000000142186, a genome-scale metabolic model of Geobacillus sp. GHH01. It holds 29 reactions and 20 genes.
The model assigns no subsystems; reactions are grouped by the KEGG pathway of their KEGG reaction, so a group may be only a fragment of its pathway. Arrows are two-way because the pipeline did not curate directions.

1. L-serine hydro-lyase [adding 1-C-(indol-3-yl)glycerol 3-phosphate; L-tryptophan and glyceraldehyde-3-phosphate-forming] (MNXR5139_i), EC 4.2.1.20
   H2O + D-glyceraldehyde 3-phosphate + L-tryptophan zwitterion <=> L-serine + (1S,2R)-1-C-(indol-3-yl)glycerol 3-phosphate(2-)  (intracellular)
   Genes: GHH_c21460 or GHH_c22880 or GHH_c22890
   KEGG R02722

2. (1S,2R)-1-C-(indol-3-yl)glycerol 3-phosphate D-glyceraldehyde-3-phosphate-lyase (MNXR5141_i), EC 4.1.2.8, 4.2.1.20
   indole + D-glyceraldehyde 3-phosphate <=> (1S,2R)-1-C-(indol-3-yl)glycerol 3-phosphate(2-)  (intracellular)
   Genes: GHH_c22880
   KEGG R02340

3. 1-(2-Carboxyphenylamino)-1-deoxy-D-ribulose-5-phosphate carboxy-lyase(cyclizing) (MNXR3091_i), EC 4.1.1.48
   H(+) + 1-(2-carboxylatophenylamino)-1-deoxy-D-ribulose 5-phosphate(3-) <=> CO(2) + H2O + (1S,2R)-1-C-(indol-3-yl)glycerol 3-phosphate(2-)  (intracellular)
   Genes: GHH_c22910
   KEGG R03508

4. prephenate hydro-lyase (decarboxylating; phenylpyruvate-forming) (MNXR4404_i), EC 1.3.1.12, 4.2.1.51, 4.2.1.91
   H(+) + prephenate <=> CO(2) + H2O + keto-phenylpyruvate  (intracellular)
   Genes: GHH_c26780
   KEGG R01373

5. L-arogenate hydro-lyase (decarboxylating; L-phenylalanine-forming) (MNXR8552_i), EC 4.2.1.51, 4.2.1.91
   H(+) + L-arogenate(1-) <=> CO(2) + H2O + L-phenylalanine  (intracellular)
   Genes: GHH_c26780
   KEGG R00691

6. Prephenate:NAD+ oxidoreductase(decarboxylating) (MNXR4402_i), EC 1.3.1.12, 1.3.1.43, 1.3.1.52
   prephenate + NAD(+) <=> NADH(2-) + CO(2) + 3-(4-hydroxyphenyl)pyruvate  (intracellular)
   Genes: GHH_c22860
   KEGG R01728

7. L-tyrosine:2-oxoglutarate aminotransferase (MNXR32524_i), EC 2.6.1.1, 2.6.1.5, 2.6.1.57, 2.6.1.9
   2-oxoglutarate + L-tyrosine zwitterion <=> 3-(4-hydroxyphenyl)pyruvate + L-glutamate  (intracellular)
   Genes: GHH_c22620 or GHH_c22870
   KEGG R00734

8. Prephenate:NADP+ oxidoreductase(decarboxylating) (MNXR4403_i), EC 1.3.1.13, 1.3.1.43
   CO(2) + 3-(4-hydroxyphenyl)pyruvate + NADPH <=> NADP(+) + prephenate  (intracellular)
   Genes: GHH_c22860
   KEGG R01730

9. Shikimate:NADP+ 3-oxidoreductase (MNXR55917_i), EC 1.1.1.25, 1.1.1.282
   H(+) + NADPH + 3-Dehydroshikimate <=> NADP(+) + shikimate  (intracellular)
   Genes: GHH_c25980
   KEGG R02413

10. ATP:shikimate 3-phosphotransferase (MNXR4842_i), EC 2.7.1.71
   H(+) + 3-phosphoshikimate + ADP <=> ATP + shikimate  (intracellular)
   Genes: GHH_c20970
   KEGG R02412

11. Shikimate:pyrroloquinoline-quinone 3-oxidoreductase (MNXR59365_i), EC 1.1.5.8, 1.1.99.25
   3-Dehydroshikimate + pyrroloquinoline quinol(3-) <=> pyrroloquinoline quinone + shikimate  (intracellular)
   Genes: GHH_c25980
   KEGG R02415

12. shikimate:NAD+ 3-oxidoreductase (MNXR56274_i), EC 1.1.1.-, 1.1.1.25, 1.1.1.282
   H(+) + NADH(2-) + 3-Dehydroshikimate <=> shikimate + NAD(+)  (intracellular)
   Genes: GHH_c25980
   KEGG R06847

13. L-phenylalanine:NAD+ oxidoreductase (deaminating) (MNXR7121_i), EC 1.4.1.20, 1.4.1.9
   H2O + NAD(+) + L-phenylalanine <=> H(+) + NADH(2-) + NH4(+) + keto-phenylpyruvate  (intracellular)
   Genes: GHH_c22620 or GHH_c22870
   KEGG R00688

14. chorismate pyruvate-lyase (amino-accepting; anthranilate-forming) (MNXR729_i), EC 4.1.3.27
   H(+) + anthranilate + H2O + pyruvate <=> NH4(+) + chorismate(2-)  (intracellular)
   Genes: GHH_c22930
   KEGG R00985

15. 5-O-(1-Carboxyvinyl)-3-phosphoshikimate phosphate-lyase (chorismate-forming) (MNXR1160_i), EC 4.2.3.5
   chorismate(2-) + phosphate <=> 5-O-(1-carboxylatovinyl)-3-phosphonatoshikimate  (intracellular)
   Genes: GHH_c22960
   KEGG R01714

16. Phosphoenolpyruvate:3-phosphoshikimate 5-O-(1-carboxyvinyl)-transferase (MNXR4464_i), EC 2.5.1.19
   3-phosphoshikimate + phosphoenolpyruvate <=> 5-O-(1-carboxylatovinyl)-3-phosphonatoshikimate + phosphate  (intracellular)
   Genes: GHH_c22850
   KEGG R03460

17. Chorismate pyruvate-lyase (amino-accepting) (MNXR32743_i), EC 4.1.3.27
   H(+) + anthranilate + pyruvate + L-glutamate <=> chorismate(2-) + L-glutamine zwitterion  (intracellular)
   Genes: GHH_c22930
   KEGG R00986

18. Chorismate pyruvatemutase (MNXR1159_i), EC 5.4.99.5
   chorismate(2-) <=> prephenate  (intracellular)
   Genes: GHH_c22940 or GHH_c26790 or GHH_c28860
   KEGG R01715

19. L-Phenylalanine:oxygen oxidoreductase (deaminating) (MNXR10200_i), EC 1.4.3.2
   H2O + dioxygen + L-phenylalanine <=> NH4(+) + keto-phenylpyruvate + hydrogen peroxide  (intracellular)
   Genes: GHH_c22620 or GHH_c22870
   KEGG R00689

20. L-Tyrosine:oxygen oxidoreductase (deaminating) (MNXR14134_i), EC 1.4.3.2
   H(+) + H2O + dioxygen + L-tyrosine zwitterion <=> H(+) + NH4(+) + 3-(4-hydroxyphenyl)pyruvate + hydrogen peroxide  (intracellular)
   Genes: GHH_c22620 or GHH_c22870
   KEGG R00729

21. L-tyrosine:pyruvate aminotransferase (MNXR18726_i), EC 2.6.1.58
   pyruvate + L-tyrosine zwitterion <=> 3-(4-hydroxyphenyl)pyruvate + L-alanine zwitterion  (intracellular)
   Genes: GHH_c22620 or GHH_c22870
   KEGG R09254

22. L-phenylalanine:pyruvate aminotransferase (MNXR8072_i), EC 2.6.1.58
   pyruvate + L-phenylalanine <=> keto-phenylpyruvate + L-alanine zwitterion  (intracellular)
   Genes: GHH_c22620 or GHH_c22870
   KEGG R00692

23. L-Phenylalanine:2-oxoglutarate aminotransferase (MNXR32168_i), EC 2.6.1.1, 2.6.1.24, 2.6.1.42, 2.6.1.5, 2.6.1.57, 2.6.1.58, 2.6.1.60, 2.6.1.7, 2.6.1.9
   2-oxoglutarate + L-phenylalanine <=> keto-phenylpyruvate + L-glutamate  (intracellular)
   Genes: GHH_c22870 or GHH_c22620
   KEGG R00694

24. L-serine hydro-lyase (adding indole; L-tryptophan-forming) (MNXR5140_i), EC 4.2.1.122, 4.2.1.20
   H2O + L-tryptophan zwitterion <=> indole + L-serine  (intracellular)
   Genes: GHH_c21460 or GHH_c22890 or GHH_c22880
   KEGG R00674

25. Phosphoenolpyruvate:D-erythrose-4-phosphate C-(1-carboxyvinyl)transferase (phosphate hydrolysing, 2-carboxy-2-oxoethyl-forming) (MNXR1486_i), EC 2.5.1.54, 4.1.2.15
   H2O + D-erythrose 4-phosphate(2-) + phosphoenolpyruvate <=> 7-phospho-2-dehydro-3-deoxy-D-arabino-heptonate + phosphate  (intracellular)
   Genes: GHH_c28860
   KEGG R01826

26. 2-Dehydro-3-deoxy-D-arabino-heptonate 7-phosphate phosphate-lyase (cyclyzing) (MNXR1594_i), EC 4.2.3.4, 4.6.1.3
   (-)-3-dehydroquinate + phosphate <=> 7-phospho-2-dehydro-3-deoxy-D-arabino-heptonate  (intracellular)
   Genes: GHH_c22950
   KEGG R03083

27. N-(5-Phospho-D-ribosyl)anthranilate:pyrophosphate phosphoribosyl-transferase (MNXR55047_i), EC 2.4.2.18
   anthranilate + 5-phosphoribosyl diphosphate <=> diphosphate(3-) + N-(5-phosphonato-beta-D-ribosyl)anthranilate  (intracellular)
   Genes: GHH_c22920
   KEGG R01073

28. N-(5-Phospho-beta-D-ribosyl)anthranilate ketol-isomerase (MNXR4422_i), EC 5.3.1.24
   N-(5-phosphonato-beta-D-ribosyl)anthranilate <=> 1-(2-carboxylatophenylamino)-1-deoxy-D-ribulose 5-phosphate(3-)  (intracellular)
   Genes: GHH_c22900
   KEGG R03509

29. 3-Dehydroquinate hydro-lyase (MNXR55233_i), EC 4.2.1.10
   H2O + 3-Dehydroshikimate <=> (-)-3-dehydroquinate  (intracellular)
   Genes: GHH_c21000
   KEGG R03084

Genes: GHH_c21460, GHH_c22880, GHH_c22890, GHH_c22620, GHH_c22870, GHH_c28860, GHH_c22960, GHH_c22910, GHH_c22900, GHH_c22920, GHH_c22930, GHH_c22940, GHH_c26790, GHH_c26780, GHH_c22860, GHH_c22850, GHH_c20970, GHH_c25980, GHH_c21000, GHH_c22950